Porphyrin metabolism - Lactobacillus acidophilus NCFM
KEGG pathway lac00860
Organism: Lactobacillus acidophilus NCFM (Prokaryotes > Bacteria > Bacilli > Lactobacillus)
Genes are placed on KEGG's reference pathway by orthology. The organism may not use every step.
Class: Metabolism > Metabolism of cofactors and vitamins

Porphyrins are a group of chemical compounds with the backbone ring structure consisting of four linked pyrrole units. Metal complexes of porphyrins, as well as those of corrinoids with the one-carbon shorter ring structure, play important biological roles. They include iron-containing heme, magnesium-containing chlorophyll, nickel-containing coenzyme F430 and cobalt-containing cobamide (such as vitamin B12 coenzyme) as shown in this map.

Reactions:
Cob(II)yrinate a,c diamide => Adenosyl cobyrinate a,c diamide. 2 ATP + 2 Cob(II)yrinate a,c diamide + [Reduced NADPH---hemoprotein reductase] <=> 2 Triphosphate + 2 Adenosyl cobyrinate a,c diamide + [Oxidized NADPH---hemoprotein reductase] (R12184, EC 2.5.1.17). Catalysed by cob(I)alamin adenosyltransferase: LBA0038.
Cob(I)yrinate a,c diamide => Adenosyl cobyrinate a,c diamide. Cob(I)yrinate a,c diamide + ATP <=> Adenosyl cobyrinate a,c diamide + Triphosphate (R05220, EC 2.5.1.17). Catalysed by cob(I)alamin adenosyltransferase: LBA0038.
Cob(I)alamin => Cobamide coenzyme. ATP + Cob(I)alamin <=> Triphosphate + Cobamide coenzyme (R01492, EC 2.5.1.17). Catalysed by cob(I)alamin adenosyltransferase: LBA0038.
Cobinamide => Adenosyl cobinamide. ATP + Cobinamide <=> Triphosphate + Adenosyl cobinamide (R07268, EC 2.5.1.17). Catalysed by cob(I)alamin adenosyltransferase: LBA0038.
